Organism: Mus musculus
Category: Metabolic

Summary
A triglyceride (TG, triacylglycerol, TAG, or triacylglyceride) is an ester derived from glycerol and three fatty acids. Triglycerides are the main constituents of body fat in humans and other animals, as well as vegetable fat. They are also present in the blood to enable the bidirectional transference of adipose fat and blood glucose from the liver, and are a major component of human skin oils (Wikipedia). De novo biosynthesis of triglycerides is also known as the phosphatidic acid pathway, and it is mainly associated with the liver and adipose tissue. All membrane-localized enzymes are coloured dark green in the image. First, dihydroxyacetone phosphate (or glycerone phosphate) from glycolysis is used by the cytosolic enzyme glycerol-3-phosphate dehydrogenase [NAD(+)] to synthesize sn-glycerol 3-phosphate. Second, the mitochondrial outer membrane enzyme glycerol-3-phosphate acyltransferase esterifies an acyl-group to the sn-1 position of sn-glycerol 3-phosphate to form 1-acyl-sn-glycerol 3-phosphate (lysophosphatidic acid or LPA). The next three steps are localized to the endoplasmic reticulum membrane. The enzyme 1-acyl-sn-glycerol-3-phosphate acyltransferase converts LPA into phosphatidic acid (1,2-diacyl-sn-glycerol 3-phosphate) by esterifying an acyl-group to the sn-2 position of the glycerol backbone. Next, magnesium-dependent phosphatidate phosphatase catalyzes the conversion of phosphatidic acid into diacylglycerol. Last, the enzyme diacylglycerol O-acyltransferase synthesizes triacylglycerol from diacylglycerol and a fatty acyl-CoA.

Reactions and transport
1. NADH + Dihydroxyacetone phosphate + Hydrogen Ion => NAD + Glycerol 3-phosphate; catalysed by Glycerol-3-phosphate dehydrogenase [NAD(+)], cytoplasmic (Gpd1)
2. Decanoyl-CoA + Glycerol 3-phosphate => Coenzyme A + LPA(10:0/0:0); catalysed by Glycerol-3-phosphate acyltransferase 1, mitochondrial (Gpam)
3. Transport: LPA(10:0/0:0) [Mitochondrial Outer Membrane] => LPA(10:0/0:0) [Endoplasmic Reticulum Membrane]
4. Isoheneicosanoyl-CoA + LPA(10:0/0:0) => Coenzyme A + PA(10:0/i-21:0); catalysed by 1-acyl-sn-glycerol-3-phosphate acyltransferase beta (Agpat2)
5. Water + PA(10:0/i-21:0) => DG(10:0/i-21:0/0:0) + Phosphate; catalysed by Phosphatidate phosphatase LPIN1 (Lpin1)
6. Isodocosanoyl-CoA + DG(10:0/i-21:0/0:0) => TG(10:0/i-21:0/i-22:0) + Coenzyme A; catalysed by Diacylglycerol O-acyltransferase 1 (Dgat1)

Linked pathways
Glycolysis via Dihydroxyacetone phosphate

Proteins
Diacylglycerol O-acyltransferase 1 (Dgat1, Q9Z2A7); Glycerol-3-phosphate acyltransferase 1, mitochondrial (Gpam, Q61586); Phosphatidate phosphatase LPIN1 (Lpin1, Q91ZP3); 1-acyl-sn-glycerol-3-phosphate acyltransferase beta (Agpat2, Q8K3K7); Glycerol-3-phosphate dehydrogenase [NAD(+)], cytoplasmic (Gpd1, P13707)

Metabolites
Coenzyme A; DG(10:0/i-21:0/0:0); Decanoyl-CoA; Dihydroxyacetone phosphate; Glycerol 3-phosphate; Hydrogen Ion; Isodocosanoyl-CoA; Isoheneicosanoyl-CoA; LPA(10:0/0:0); NAD; NADH; PA(10:0/i-21:0); Phosphate; TG(10:0/i-21:0/i-22:0); Water

Pathway: De Novo Triacylglycerol Biosynthesis TG(10:0/i-21:0/i-22:0) (SMP0101606, PW102646)